EMBL GEMs Eikenella corrodens ATCC 23834: Pentose phosphate pathway
Organism: Eikenella corrodens ATCC 23834
10 reactions and 9 genes.
The model file names no subsystems; reactions are grouped by the subsystem or pathway that their identifiers have in BiGG, VMH, KEGG or MetaCyc, so a group may be only a fragment of its pathway.

1. Glucose 6-phosphate dehydrogenase (G6PDH2r), EC 1.1.1.49
   D-Glucose 6-phosphate + NADP+ ⇌ 6-phospho-D-glucono-1,5-lactone + H+ + NADPH  (cytosol)
   Genes: zwf [WP_003823545_1]

2. 6-phosphogluconolactonase (PGL), EC 3.1.1.31
   6-phospho-D-glucono-1,5-lactone + H2O → 6-Phospho-D-gluconate + H+  (cytosol)
   Genes: pgl [WP_003824674_1]

3. Phosphogluconate dehydrogenase (GND), EC 1.1.1.44
   6-Phospho-D-gluconate + NADP+ → CO2 + NADPH + D-Ribulose 5-phosphate  (cytosol)
   Genes: gnd [WP_003824444_1]

4. Ribulose 5-phosphate 3-epimerase (RPE), EC 5.1.3.1
   D-Ribulose 5-phosphate ⇌ D-Xylulose 5-phosphate  (cytosol)
   Genes: rpe [WP_003822495_1]

5. Transketolase (TKT1), EC 2.2.1.1
   Alpha-D-Ribose 5-phosphate + D-Xylulose 5-phosphate ⇌ Glyceraldehyde 3-phosphate + Sedoheptulose 7-phosphate  (cytosol)
   Genes: tkt [WP_003822862_1]

6. Transaldolase (TALA), EC 2.2.1.2
   Glyceraldehyde 3-phosphate + Sedoheptulose 7-phosphate ⇌ D-Erythrose 4-phosphate + D-Fructose 6-phosphate  (cytosol)
   Genes: tal [WP_003822882_1]

7. Transketolase (TKT2), EC 2.2.1.1
   D-Erythrose 4-phosphate + D-Xylulose 5-phosphate ⇌ D-Fructose 6-phosphate + Glyceraldehyde 3-phosphate  (cytosol)
   Genes: tkt [WP_003822862_1]

8. Ribose-5-phosphate isomerase (RPI), EC 5.3.1.6
   Alpha-D-Ribose 5-phosphate ⇌ D-Ribulose 5-phosphate  (cytosol)
   Genes: CKV94_RS09535 [WP_003821750_1] or rpiA [WP_003822701_1]

9. Glucose 6 phosphate isomerase (G6PI), EC 5.3.1.9
   D-Glucose 6-phosphate ⇌ Beta D glucose 6 phosphate  (cytosol)
   Genes: pgi [WP_003824774_1]

10. Beta-D-Glucose-6-phosphate NADP+ 1-oxoreductase (G6PBDH), EC 1.1.1.49
   NADP+ + Beta D glucose 6 phosphate → 6-phospho-D-glucono-1,5-lactone + H+ + NADPH  (cytosol)
   Genes: zwf [WP_003823545_1]

Genes: zwf, pgi, gnd, pgl, rpe, CKV94_RS09535, rpiA, tal, tkt